Lreu_TMW1_112 (Lactobacillus_reuteri_MM41A_GEM): Folate Metabolism
Organism: Limosilactobacillus reuteri
12 reactions and 16 genes.
The model file names no subsystems; reactions are grouped by the subsystem or pathway that their identifiers have in BiGG, VMH, KEGG or MetaCyc, so a group may be only a fragment of its pathway.

reaction | equation | compartment | EC | gene rule | PMID
FTHFLi: Formate-tetrahydrofolate ligase | ATP + Formate + 5,6,7,8-Tetrahydrofolate → 10-Formyltetrahydrofolate + ADP + Phosphate | cytosol | 6.3.4.3 | HF82_RS00265 | -
MTHFC: Methenyltetrahydrofolate cyclohydrolase | H2O + 5,10-Methenyltetrahydrofolate ⇌ 10-Formyltetrahydrofolate + H+ | cytosol | 3.5.4.9 | HF82_RS03155 | -
GLYCL: Glycine Cleavage System | Glycine + NAD+ + 5,6,7,8-Tetrahydrofolate → CO2 + 5,10-Methylenetetrahydrofolate + NADH + Ammonium | cytosol | 1.4.4.2, 1.8.1.4, 2.1.2.10 | HF82_RS04190 and b2904_missing and b2903_missing and b2905_missing | -
MTHFD: Methylenetetrahydrofolate dehydrogenase (NADP) | 5,10-Methylenetetrahydrofolate + NADP+ ⇌ 5,10-Methenyltetrahydrofolate + NADPH | cytosol | 1.5.1.5 | HF82_RS03155 | -
THFAT: Tetrahydrofolate aminomethyltransferase | H2O + 5,10-Methenyltetrahydrofolate → 5-Formyltetrahydrofolate + H+ | cytosol | 2.1.2.10 | HF82_RS02070 | -
FTHFCL: 5 formyltetrahydrofolate cyclo ligase | 5-Formyltetrahydrofolate + ATP → ADP + 5,10-Methenyltetrahydrofolate + Phosphate | cytosol | 6.3.3.2 | HF82_RS03285 or HF82_RS03065 | -
HPPK: 2-amino-4-hydroxy-6-hydroxymethyldihydropteridine diphosphokinase | 2 Amino 4 hydroxy 6 hydroxymethyl 7 8 dihydropteridine + ATP → 2 Amino 4 hydroxy 6 hydroxymethyl 7 8 dihydropteridine diphosphate + AMP + H+ | cytosol | - | HF82_RS03640 or HF82_RS03645 | -
FOLD3: Dihydropteroate synthase | 2 Amino 4 hydroxy 6 hydroxymethyl 7 8 dihydropteridine diphosphate + 4-Aminobenzoate → Dihydropteroate + Diphosphate | cytosol | 2.5.1.15 | HF82_RS03625 | -
THFGLUS: TetrahydrofolateL glutamate gamma ligase  ADP forming | ATP + L-Glutamate + 5,6,7,8-Tetrahydrofolate ⇌ ADP + H+ + Phosphate + Tetrahydrofolyl Glu 2 | cytosol | 6.3.2.17 | HF82_RS03635 or HF82_RS02345 | -
unkFol: Unk 49 | 2-Amino-4-hydroxy-6-(erythro-1,2,3-trihydroxypropyl)dihydropteridine triphosphate [cytosol] + 2 H2O [cytosol] → Dihydroneopterin [default] + H+ [cytosol] + Phosphate [cytosol] + Diphosphate [cytosol] | several | - | - | -
DHFOR2: dihydrofolate reductase | 7,8-Dihydrofolate + NADP+ ⇌ Folate + H+ + NADPH | cytosol | - | HF82_RS05110 | -
FOLR2: Folate reductase | Folate + NADPH ⇌ 7,8-Dihydrofolate + NADP+ | cytosol | 1.5.1.3 | LLMG_RS06800_missing | -

Genes: HF82_RS05110, HF82_RS03625, LLMG_RS06800_missing, HF82_RS03285, HF82_RS03065, HF82_RS00265, HF82_RS04190, b2904_missing, b2903_missing, b2905_missing, HF82_RS03640, HF82_RS03645, HF82_RS03155, HF82_RS02070, HF82_RS03635, HF82_RS02345